One subsystem of AGORA2 Streptococcus agalactiae BSU253, a genome-scale metabolic model of Streptococcus agalactiae BSU253, version 2.01: 17 reactions and 18 genes.

1. O3-Acetyl-L-serine acetate-lyase (adding 3,4-dihydroxypyridin-1-yl)
   3,4-Dihydroxypyridine + O-Acetyl-L-serine <-> 3-(3,4-Dihydroxypyridin-1-yl)-L-alanine + Acetate + 2 H+  (cytosol)
   Genes: SAG0098_RS116850 or WP_000262522.1

2. aspartate kinase, irreversible
   L-aspartate + ATP -> 4-Phospho-L-aspartate + ADP  (cytosol)
   Genes: 1105281.3.117.peg

3. aspartate-semialdehyde dehydrogenase, EC 1.2.1.11
   L-Aspartate 4-semialdehyde + NADP+ + phosphate <-> 4-Phospho-L-aspartate + H+ + NADPH  (cytosol)
   Genes: 1105281.3.1308_2.peg

4. choline dehydrogenase, EC 1.1.1.-, 1.1.1.1
   Choline + NAD+ -> betaine aldehyde + H+ + NADH  (cytosol)
   Genes: QOR44_RS07990 or SAG0098_RS112315 or SAG0098_RS112320

5. glycine cleavage complex, EC 2.1.2.10
   S-Aminomethyldihydrolipoylprotein + 5,6,7,8-Tetrahydrofolate -> Dihydrolipolprotein + 5,10-Methylenetetrahydrofolate + Ammonium  (cytosol)
   Genes: WP_000686116.1 or SAG0098_RS112185

6. Glycine Hydroxymethyltransferase, Reversible, EC 2.1.2.1
   L-serine + 5,6,7,8-Tetrahydrofolate <-> Glycine + H2O + 5,10-Methylenetetrahydrofolate  (cytosol)
   Genes: 1105281.3.1327.peg

7. Threonine Aldolase, EC 4.1.2.5
   L-threonine <-> Acetaldehyde + Glycine  (cytosol)
   Genes: 1105281.3.1513.peg

8. glycerate dehydrogenase, EC 1.1.1.29
   H+ + 3-hydroxypyruvate + NADH <-> D-glycerate + NAD+  (cytosol)
   Genes: SAG0098_RS112030 or SAG0098_RS112030 or SAG0098_RS112030

9. Glycerate dehydrogenase (NADP), EC 1.1.1.79, 1.1.1.81
   H+ + 3-hydroxypyruvate + NADPH <-> D-glycerate + NADP+  (cytosol)
   Genes: SAG0098_RS112030 or SAG0098_RS112030

10. homoserine dehydrogenase (NADH), EC 1.1.1.3
   L-homoserine + NAD+ <-> L-Aspartate 4-semialdehyde + H+ + NADH  (cytosol)
   Genes: 1105281.3.1372.peg

11. homoserine dehydrogenase (NADPH), EC 1.1.1.3
   L-homoserine + NADP+ <-> L-Aspartate 4-semialdehyde + H+ + NADPH  (cytosol)
   Genes: 1105281.3.1372.peg

12. homoserine kinase, EC 2.7.1.39
   ATP + L-homoserine -> ADP + H+ + O-phosphonato-L-homoserine(2-)  (cytosol)
   Genes: 1105281.3.1371_6.peg

13. Threonine Synthase, EC 4.2.3.1
   H2O + O-phosphonato-L-homoserine(2-) -> phosphate + L-threonine  (cytosol)
   Genes: 1105281.3.1407.peg

14. L-Threonine Deaminase, EC 4.3.1.19
   L-threonine -> 2-Oxobutanoate + Ammonium  (cytosol)

15. 3-Phospho-D-glycerateNAD+ 2-oxidoreductase, EC 1.1.1.95
   3-Phospho-D-glycerate + NAD+ <-> 3-phosphonatooxypyruvate(3-) + H+ + NADH  (cytosol)
   Genes: 1105281.3.1724.peg

16. Phosphoserine Transaminase, EC 2.6.1.52
   3-phosphonatooxypyruvate(3-) + L-glutamate -> 2-Oxoglutarate + O-Phospho-L-serine  (cytosol)
   Genes: 1105281.3.1726_2.peg

17. Phosphoserine Phosphatase (L-Serine), EC 3.1.3.3
   H2O + O-Phospho-L-serine -> phosphate + L-serine  (cytosol)
   Genes: 1105281.3.911_4.peg

Subsystem: Glycine, serine, alanine, and threonine metabolism